One subsystem of Achromobacter xylosoxidans GCA_027529565.1 (cristalzucsd/Achromobacter_xylosoxidans), a genome-scale metabolic model of Achromobacter xylosoxidans: 4 reactions and 4 genes.
The model file names no subsystems; reactions are grouped by the subsystem or pathway that their identifiers have in BiGG, VMH, KEGG or MetaCyc, so a group may be only a fragment of its pathway.

1. 4 Hydroxyphenylpyruvateoxygen oxidoreductase, EC 1.13.11.27
   3-(4-Hydroxyphenyl)pyruvate + O2 → CO2 + Homogentisate  (cytoplasm)
   Genes: G_MCZ8393612__46__1 [MCZ8393612.1]

2. Homogentisateoxygen 1 2 oxidoreductase decyclizing, EC 1.13.11.5
   O2 + Homogentisate → H+ + 4 Maleylacetoacetate  (cytoplasm)
   Genes: G_MCZ8392427__46__1 [MCZ8392427.1] or G_MCZ8392427__46__1 [MCZ8392427.1]

3. Maleylacetoacetate isomerase, EC 5.2.1.2
   4 Maleylacetoacetate → 4 Fumarylacetoacetate  (cytoplasm)
   Genes: G_MCZ8390528__46__1 [MCZ8390528.1]

4. Fumarylacetoacetase, EC 3.7.1.2
   H2O + 4 Fumarylacetoacetate → H+ + Acetoacetate + Fumarate  (cytoplasm)
   Genes: G_MCZ8392426__46__1 [MCZ8392426.1]

Genes: G_MCZ8393612__46__1, G_MCZ8390528__46__1, G_MCZ8392426__46__1, G_MCZ8392427__46__1

Subsystem: Tyrosine metabolism